Glycerolipid metabolism - Rhodococcus sp. DK176
KEGG pathway rhde00561
Organism: Rhodococcus sp. DK176
The steps and any description are KEGG's general ones. This genome's genes are matched to them by orthology.
Only part of this genome's gene assignments is listed here.
Class: Metabolism > Lipid metabolism

## Reactions
  Glycerol => sn-Glycerol 3-phosphate. ATP + Glycerol <=> ADP + sn-Glycerol 3-phosphate (R00847, EC 2.7.1.30). Catalysed by glycerol kinase: glpK (PSR88_31855).
